Pathway: Biosynthesis of secondary metabolites - Acropora digitifera (stony coral) (part 2 of 2)
KEGG pathway adf01110
Organism: Acropora digitifera (stony coral) (Eukaryotes > Animals > other Eumetazoa > Cnidarians)
The steps and any description are KEGG's general ones. This genome's genes are matched to them by orthology.

Further reactions:
* Phosphatidylcholine <=> (9Z,12Z,15Z)-Octadecatrienoic acid. Phosphatidylcholine + H2O <=> 1-Acyl-sn-glycero-3-phosphocholine + (9Z,12Z,15Z)-Octadecatrienoic acid (R07859, EC 3.1.1.4). Catalysed by secretory phospholipase A2: 107329931, 107330135, 107335836, 107336250, 107336251, 107336253, 107339907, 107346309, 107358655; cytosolic phospholipase A2: 107347297, 107353255.
* Phosphatidylethanolamine <=> 1,2-Diacyl-sn-glycerol. Phosphatidylethanolamine + H2O <=> 1,2-Diacyl-sn-glycerol + Ethanolamine phosphate (R02052, EC 3.1.4.62). Catalysed by ceramide phosphoethanolamine synthase / phosphatidylethanolamine phospholipase C: 107335433.
* Phosphatidylethanolamine <=> Phosphatidyl-N-methylethanolamine. S-Adenosyl-L-methionine + Phosphatidylethanolamine <=> S-Adenosyl-L-homocysteine + Phosphatidyl-N-methylethanolamine (R02056, EC 2.1.1.17). Catalysed by phosphatidylethanolamine/phosphatidyl-N-methylethanolamine N-methyltransferase: 107332339.
* Phosphatidyl-N-methylethanolamine <=> Phosphatidyl-N-dimethylethanolamine. S-Adenosyl-L-methionine + Phosphatidyl-N-methylethanolamine <=> S-Adenosyl-L-homocysteine + Phosphatidyl-N-dimethylethanolamine (R03424, EC 2.1.1.71). Catalysed by phosphatidylethanolamine/phosphatidyl-N-methylethanolamine N-methyltransferase: 107332339.
* Phosphatidyl-N-dimethylethanolamine <=> Phosphatidylcholine. S-Adenosyl-L-methionine + Phosphatidyl-N-dimethylethanolamine <=> S-Adenosyl-L-homocysteine + Phosphatidylcholine (R01320, EC 2.1.1.71). Catalysed by phosphatidylethanolamine/phosphatidyl-N-methylethanolamine N-methyltransferase: 107332339.
* Phosphatidylethanolamine <=> 1,2-Diacyl-sn-glycerol. CDP-ethanolamine + 1,2-Diacyl-sn-glycerol <=> CMP + Phosphatidylethanolamine (R02057, EC 2.7.8.1). Catalysed by ethanolaminephosphotransferase: 107337167; choline/ethanolamine phosphotransferase: 107349498.
* Phosphatidylserine <=> Phosphatidylethanolamine. Phosphatidylethanolamine + L-Serine <=> Phosphatidylserine + Ethanolamine (R07376, EC 2.7.8.29). Catalysed by phosphatidylserine synthase 2: 107353714.
* ADP <=> ATP. ATP + NDP <=> ADP + Nucleoside triphosphate (R00331, EC 2.7.4.6). Catalysed by nucleoside-diphosphate kinase: 107333873, 107335695, 107346984; adenylate/nucleoside-diphosphate kinase: 107343754.
* L-Ornithine <=> L-Glutamate 5-semialdehyde. L-Ornithine + 2-Oxoglutarate <=> L-Glutamate 5-semialdehyde + L-Glutamate (R00667, EC 2.6.1.13). Catalysed by ornithine--oxo-acid transaminase: 107333186.
* L-Glutamate 5-semialdehyde <=> L-Glutamyl 5-phosphate. L-Glutamate 5-semialdehyde + Orthophosphate + NADP+ <=> L-Glutamyl 5-phosphate + NADPH + H+ (R03313, EC 1.2.1.41). Catalysed by delta-1-pyrroline-5-carboxylate synthetase: 107355555.
* L-Ornithine <=> Putrescine. L-Ornithine <=> Putrescine + CO2 (R00670, EC 4.1.1.17). Catalysed by ornithine decarboxylase: 107352719.
* S-Adenosylmethioninamine + Putrescine <=> Spermidine. S-Adenosylmethioninamine + Putrescine <=> 5'-Methylthioadenosine + Spermidine (R01920, EC 2.5.1.16). Catalysed by spermidine synthase: 107335654.
* sn-Glycerol 3-phosphate <=> Glycerone phosphate. sn-Glycerol 3-phosphate + NAD+ <=> Glycerone phosphate + NADH + H+ (R00842, EC 1.1.1.8). Catalysed by glycerol-3-phosphate dehydrogenase (NAD+): 107350547.
* sn-Glycerol 3-phosphate <=> Glycerone phosphate. sn-Glycerol 3-phosphate + FAD <=> Glycerone phosphate + FADH2 (R00848, EC 1.1.5.3). Catalysed by glycerol-3-phosphate dehydrogenase: 107330618, 107343802.
* sn-Glycerol 3-phosphate <=> 1-Acyl-sn-glycerol 3-phosphate. sn-Glycerol 3-phosphate + Acyl-CoA <=> 1-Acyl-sn-glycerol 3-phosphate + CoA (R00851, EC 2.3.1.15). Catalysed by glycerol-3-phosphate O-acyltransferase 1/2: 107334925; glycerol-3-phosphate O-acyltransferase 3/4: 107347098.
* D-Ribulose 5-phosphate <=> D-Xylulose 5-phosphate (R01529, EC 5.1.3.1). Catalysed by ribulose-phosphate 3-epimerase: 107343343, 107344947, 107344953.
* 4-Hydroxy-3-polyprenylbenzoate <=> 3,4-Dihydroxy-5-polyprenylbenzoate. 4-Hydroxy-3-polyprenylbenzoate + 2 Reduced [2Fe-2S] ferredoxin + Oxygen + 2 H+ <=> 3,4-Dihydroxy-5-polyprenylbenzoate + 2 Oxidized [2Fe-2S] ferredoxin + H2O (R08770, EC 1.14.15.45). Catalysed by 4-hydroxy-3-polyprenylbenzoate 5-hydroxylase / 2-methoxy-6-polyprenylphenol 4-hydroxylase: 107356668.
* 3,4-Dihydroxy-5-polyprenylbenzoate <=> 3-Methoxy-4-hydroxy-5-polyprenylbenzoate. 3,4-Dihydroxy-5-polyprenylbenzoate + S-Adenosyl-L-methionine <=> 3-Methoxy-4-hydroxy-5-polyprenylbenzoate + S-Adenosyl-L-homocysteine (R08771, EC 2.1.1.114). Catalysed by polyprenyldihydroxybenzoate methyltransferase / 3-demethylubiquinol 3-O-methyltransferase: 107335639.
* 3-Methoxy-4-hydroxy-5-polyprenylbenzoate <=> 2-Polyprenyl-6-methoxyphenol. 3-Methoxy-4-hydroxy-5-polyprenylbenzoate <=> 2-Polyprenyl-6-methoxyphenol + CO2 (R08772, EC 4.1.1.130). Catalysed by 4-hydroxy-3-methoxy-5-polyprenylbenzoate decarboxylase: 107332974.
* 2-Polyprenyl-6-methoxyphenol <=> 2-Polyprenyl-6-methoxy-1,4-benzoquinone. 2-Polyprenyl-6-methoxyphenol + Oxygen <=> 2-Polyprenyl-6-methoxy-1,4-benzoquinone + H2O (R08773, EC 1.14.13.-). Catalysed by 4-hydroxy-3-polyprenylbenzoate 5-hydroxylase / 2-methoxy-6-polyprenylphenol 4-hydroxylase: 107356668.
* 2-Polyprenyl-6-methoxy-1,4-benzoquinone <=> 2-Polyprenyl-3-methyl-6-methoxy-1,4-benzoquinone. 2-Polyprenyl-6-methoxy-1,4-benzoquinone + S-Adenosyl-L-methionine <=> 2-Polyprenyl-3-methyl-6-methoxy-1,4-benzoquinone + S-Adenosyl-L-homocysteine (R08774). Catalysed by 2-methoxy-6-polyprenyl-1,4-benzoquinol methylase: 107347775.
* 2-Polyprenyl-3-methyl-5-hydroxy-6-methoxy-1,4-benzoquinone <=> Ubiquinone. 2-Polyprenyl-3-methyl-5-hydroxy-6-methoxy-1,4-benzoquinone + S-Adenosyl-L-methionine <=> Ubiquinone + S-Adenosyl-L-homocysteine (R08781, EC 2.1.1.64). Catalysed by polyprenyldihydroxybenzoate methyltransferase / 3-demethylubiquinol 3-O-methyltransferase: 107335639.
* D-Fructose 6-phosphate <=> D-Fructose 1,6-bisphosphate. ATP + D-Fructose 6-phosphate <=> ADP + D-Fructose 1,6-bisphosphate (R00756, EC 2.7.1.11). Catalysed by 6-phosphofructokinase 1: 107336899.
* D-Fructose 1,6-bisphosphate <=> Glycerone phosphate + D-Glyceraldehyde 3-phosphate (R01068, EC 4.1.2.13). Catalysed by fructose-bisphosphate aldolase, class I: 107328687.
* D-Glyceraldehyde 3-phosphate <=> Glycerone phosphate (R01015, EC 5.3.1.1). Catalysed by triosephosphate isomerase (TIM): 107351221.
* D-Glyceraldehyde 3-phosphate <=> 3-Phospho-D-glyceroyl phosphate. D-Glyceraldehyde 3-phosphate + Orthophosphate + NAD+ <=> 3-Phospho-D-glyceroyl phosphate + NADH + H+ (R01061, EC 1.2.1.12). Catalysed by glyceraldehyde 3-phosphate dehydrogenase (phosphorylating): 107332108, 107353226.
* D-Glyceraldehyde 3-phosphate + D-Fructose 6-phosphate <=> D-Erythrose 4-phosphate + D-Xylulose 5-phosphate. D-Fructose 6-phosphate + D-Glyceraldehyde 3-phosphate <=> D-Erythrose 4-phosphate + D-Xylulose 5-phosphate (R01067, EC 2.2.1.1). Catalysed by transketolase: 107340124, 107340169.
* D-Glyceraldehyde 3-phosphate + Sedoheptulose 7-phosphate <=> D-Xylulose 5-phosphate + D-Ribose 5-phosphate. Sedoheptulose 7-phosphate + D-Glyceraldehyde 3-phosphate <=> D-Ribose 5-phosphate + D-Xylulose 5-phosphate (R01641, EC 2.2.1.1). Catalysed by transketolase: 107340124, 107340169.
* D-Ribose 5-phosphate <=> 5-Phospho-alpha-D-ribose 1-diphosphate. ATP + D-Ribose 5-phosphate <=> AMP + 5-Phospho-alpha-D-ribose 1-diphosphate (R01049, EC 2.7.6.1). Catalysed by ribose-phosphate pyrophosphokinase: 107348733.
* D-Ribose 5-phosphate <=> D-Ribulose 5-phosphate (R01056, EC 5.3.1.6). Catalysed by ribose 5-phosphate isomerase A: 107349475.
* D-Glyceraldehyde 3-phosphate + Sedoheptulose 7-phosphate <=> D-Erythrose 4-phosphate + D-Fructose 6-phosphate. Sedoheptulose 7-phosphate + D-Glyceraldehyde 3-phosphate <=> D-Erythrose 4-phosphate + D-Fructose 6-phosphate (R08575, EC 2.2.1.2). Catalysed by transaldolase: 107341649.
* D-Fructose 6-phosphate <=> D-Fructose 1,6-bisphosphate. D-Fructose 1,6-bisphosphate + H2O <=> D-Fructose 6-phosphate + Orthophosphate (R00762, EC 3.1.3.11). Catalysed by fructose-1,6-bisphosphatase I: 107348250.
* 2-Oxoadipate <=> Glutaryl-CoA. 2-Oxoadipate + CoA + NAD+ <=> Glutaryl-CoA + CO2 + NADH + H+ (R01933, EC 1.2.1.-). Catalysed by dihydrolipoyl dehydrogenase: 107346099; 2-oxoglutarate dehydrogenase E2 component (dihydrolipoamide succinyltransferase): 107349215.
* Glutaryl-CoA <=> Crotonoyl-CoA. Glutaryl-CoA + Electron-transferring flavoprotein <=> Crotonoyl-CoA + Reduced electron-transferring flavoprotein + CO2 (R02488, EC 1.3.8.6). Catalysed by glutaryl-CoA dehydrogenase: 107353633, 107354835.
* L-2-Aminoadipate 6-semialdehyde <=> N6-(L-1,3-Dicarboxypropyl)-L-lysine. N6-(L-1,3-Dicarboxypropyl)-L-lysine + NAD+ + H2O <=> L-Glutamate + L-2-Aminoadipate 6-semialdehyde + NADH + H+ (R02313, EC 1.5.1.9). Catalysed by alpha-aminoadipic semialdehyde synthase: 107348484.
* N6-(L-1,3-Dicarboxypropyl)-L-lysine <=> L-Lysine. N6-(L-1,3-Dicarboxypropyl)-L-lysine + NAD+ + H2O <=> L-Lysine + 2-Oxoglutarate + NADH + H+ (R00715, EC 1.5.1.7). Catalysed by saccharopine dehydrogenase (NAD+, L-lysine forming): 107350380.
* N6-(L-1,3-Dicarboxypropyl)-L-lysine <=> L-Lysine. N6-(L-1,3-Dicarboxypropyl)-L-lysine + NADP+ + H2O <=> L-Lysine + 2-Oxoglutarate + NADPH + H+ (R00716, EC 1.5.1.8). Catalysed by alpha-aminoadipic semialdehyde synthase: 107348484.
* L-2-Aminoadipate <=> L-2-Aminoadipate 6-semialdehyde. L-2-Aminoadipate 6-semialdehyde + NAD+ + H2O <=> L-2-Aminoadipate + NADH + H+ (R03102, EC 1.2.1.31). Catalysed by aldehyde dehydrogenase family 7 member A1: 107348248.
* L-2-Aminoadipate <=> L-2-Aminoadipate 6-semialdehyde. L-2-Aminoadipate 6-semialdehyde + NADP+ + H2O <=> L-2-Aminoadipate + NADPH + H+ (R03103, EC 1.2.1.31). Catalysed by aldehyde dehydrogenase family 7 member A1: 107348248.
* Cephalosporin C <=> (7R)-7-(5-Carboxy-5-oxopentanoyl)aminocephalosporinate. Cephalosporin C + H2O + Oxygen <=> (7R)-7-(5-Carboxy-5-oxopentanoyl)aminocephalosporinate + Ammonia + Hydrogen peroxide (R07400, EC 1.4.3.3). Catalysed by D-amino-acid oxidase: 107337965.
* S-Adenosyl-L-methionine <=> S-Adenosylmethioninamine. S-Adenosyl-L-methionine + H+ <=> S-Adenosylmethioninamine + CO2 (R00178, EC 4.1.1.50). Catalysed by S-adenosylmethionine decarboxylase: 107343885.
* L-Arginine <=> L-Citrulline. 2 L-Arginine + 4 Oxygen + 3 NADPH + 3 H+ <=> 2 Nitric oxide + 2 L-Citrulline + 3 NADP+ + 4 H2O (R00557, EC 1.14.13.39). Catalysed by nitric-oxide synthase, brain: 107337967, 107341488, 107355966.
* Propanoyl-CoA <=> (S)-Methylmalonyl-CoA. ATP + Propanoyl-CoA + HCO3- <=> ADP + Orthophosphate + (S)-Methylmalonyl-CoA (R01859, EC 6.4.1.3). Catalysed by propionyl-CoA carboxylase alpha subunit: 107345276; propionyl-CoA carboxylase beta subunit: 107327488, 107340305.
* Isocitrate <=> 2-Oxoglutarate. Isocitrate + NAD+ <=> 2-Oxoglutarate + CO2 + NADH + H+ (R00709, EC 1.1.1.41). Catalysed by isocitrate dehydrogenase (NAD+): 107345159, 107347830, 107351813.
* Isocitrate <=> Oxalosuccinate. Isocitrate + NADP+ <=> Oxalosuccinate + NADPH + H+ (R01899, EC 1.1.1.42). Catalysed by isocitrate dehydrogenase: 107342799, 107351780.
* Oxalosuccinate <=> 2-Oxoglutarate. Oxalosuccinate <=> 2-Oxoglutarate + CO2 (R00268, EC 1.1.1.42). Catalysed by isocitrate dehydrogenase: 107342799, 107351780.
* (S)-Malate <=> Fumarate. (S)-Malate <=> Fumarate + H2O (R01082, EC 4.2.1.2). Catalysed by fumarate hydratase, class II: 107337645.
* D-Glucose 1-phosphate <=> alpha-D-Glucose 6-phosphate (R00959, EC 5.4.2.2). Catalysed by phosphoglucomutase: 107347751; phosphoglucomutase / phosphopentomutase: 107344366.
* alpha-D-Glucose 6-phosphate <=> beta-D-Glucose 6-phosphate (R02739, EC 5.1.3.15, 5.3.1.9). Catalysed by glucose-6-phosphate 1-epimerase: 107342952; glucose-6-phosphate isomerase: 107355739.
* beta-D-Glucose 6-phosphate <=> D-Glucono-1,5-lactone 6-phosphate. beta-D-Glucose 6-phosphate + NADP+ <=> D-Glucono-1,5-lactone 6-phosphate + NADPH + H+ (R02736, EC 1.1.1.363, 1.1.1.49). Catalysed by glucose-6-phosphate 1-dehydrogenase: 107338653; hexose-6-phosphate dehydrogenase: 107345186.
* D-Glucono-1,5-lactone 6-phosphate <=> 6-Phospho-D-gluconate. D-Glucono-1,5-lactone 6-phosphate + H2O <=> 6-Phospho-D-gluconate (R02035, EC 3.1.1.31). Catalysed by hexose-6-phosphate dehydrogenase: 107345186.
* 6-Phospho-D-gluconate <=> D-Ribulose 5-phosphate. 6-Phospho-D-gluconate + NADP+ <=> D-Ribulose 5-phosphate + CO2 + NADPH + H+ (R01528, EC 1.1.1.44). Catalysed by 6-phosphogluconate dehydrogenase: 107346466.
* 6-Phospho-D-gluconate <=> D-Ribulose 5-phosphate. 6-Phospho-D-gluconate + NAD+ <=> D-Ribulose 5-phosphate + CO2 + NADH + H+ (R10221, EC 1.1.1.343). Catalysed by 6-phosphogluconate dehydrogenase: 107346466.
* beta-D-Glucose 6-phosphate <=> D-Glucono-1,5-lactone 6-phosphate. beta-D-Glucose 6-phosphate + NAD+ <=> D-Glucono-1,5-lactone 6-phosphate + NADH + H+ (R10907, EC 1.1.1.363). Catalysed by glucose-6-phosphate 1-dehydrogenase: 107338653.
* alpha-D-Glucose 6-phosphate <=> beta-D-Fructose 6-phosphate (R02740, EC 5.3.1.9). Catalysed by glucose-6-phosphate isomerase: 107355739.
* alpha-D-Glucose 6-phosphate <=> D-Fructose 6-phosphate (R13199, EC 5.3.1.9). Catalysed by glucose-6-phosphate isomerase: 107355739.
* D-Glucose 1-phosphate <=> D-Glucose 6-phosphate (R08639, EC 5.4.2.2). Catalysed by phosphoglucomutase: 107347751.
* D-Glucose 6-phosphate <=> D-Glucose. ATP + D-Glucose <=> ADP + D-Glucose 6-phosphate (R00299, EC 2.7.1.1). Catalysed by hexokinase: 107330418, 107334407.
* D-Glucono-1,5-lactone <=> D-Gluconic acid. D-Glucono-1,5-lactone + H2O <=> D-Gluconic acid (R01519, EC 3.1.1.17). Catalysed by gluconolactonase: 107344854.
* D-Gluconic acid <=> 6-Phospho-D-gluconate. ATP + D-Gluconic acid <=> ADP + 6-Phospho-D-gluconate (R01737, EC 2.7.1.12). Catalysed by gluconokinase: 107338577.
* D-Glucose 6-phosphate <=> D-Glucose. D-Glucose 6-phosphate + H2O <=> D-Glucose + Orthophosphate (R00303, EC 3.1.3.9). Catalysed by glucose-6-phosphatase: 107355289.
* D-Glucose 6-phosphate <=> D-Fructose 6-phosphate (R00771, EC 5.3.1.9). Catalysed by glucose-6-phosphate isomerase: 107355739.
* 1D-myo-Inositol 3-phosphate <=> myo-Inositol. 1D-myo-Inositol 3-phosphate + H2O <=> myo-Inositol + Orthophosphate (R01187, EC 3.1.3.25). Catalysed by myo-inositol-1(or 4)-monophosphatase: 107329378.
* myo-Inositol <=> 2,4,6/3,5-Pentahydroxycyclohexanone. myo-Inositol + NAD+ <=> 2,4,6/3,5-Pentahydroxycyclohexanone + NADH + H+ (R01183, EC 1.1.1.18). Catalysed by myo-inositol 2-dehydrogenase / D-chiro-inositol 1-dehydrogenase: 107347122.
* Starch <=> D-Glucose 1-phosphate. Starch + Orthophosphate <=> Amylose + D-Glucose 1-phosphate (R02111, EC 2.4.1.1). Catalysed by glycogen phosphorylase: 107354591; glycogen debranching enzyme: 107330168, 107358137.
* Starch <=> Maltose + Dextrin. Starch <=> Dextrin + Maltose (R02112, EC 3.2.1.1). Catalysed by alpha-amylase: 107339752.
* Maltodextrin <=> Maltose. Maltodextrin + H2O <=> Maltose (R11262, EC 3.2.1.1). Catalysed by alpha-amylase: 107339752.
* alpha,alpha-Trehalose <=> D-Glucose. alpha,alpha-Trehalose + H2O <=> 2 D-Glucose (R00010, EC 3.2.1.28). Catalysed by alpha,alpha-trehalase: 107346306.
* Succinate <=> Succinyl-CoA. GTP + Succinate + CoA <=> GDP + Orthophosphate + Succinyl-CoA (R00432, EC 6.2.1.4). Catalysed by succinyl-CoA synthetase alpha subunit: 107333038, 107357955; succinyl-CoA synthetase beta subunit: 107328402, 107340263, 107350260.
* Succinate <=> Succinyl-CoA. ITP + Succinate + CoA <=> IDP + Orthophosphate + Succinyl-CoA (R00727, EC 6.2.1.4). Catalysed by succinyl-CoA synthetase alpha subunit: 107333038, 107357955; succinyl-CoA synthetase beta subunit: 107328402, 107340263, 107350260.
* Succinate <=> Fumarate. Quinone + Succinate <=> Hydroquinone + Fumarate (R02164, EC 1.3.5.1). Catalysed by succinate dehydrogenase (ubiquinone) flavoprotein subunit: 107331467, 107348916; succinate dehydrogenase (ubiquinone) iron-sulfur subunit: 107333862; succinate dehydrogenase (ubiquinone) cytochrome b560 subunit: 107335287; succinate dehydrogenase (ubiquinone) membrane anchor subunit: 107335288.
* L-Threonine <=> Glycine. L-Threonine <=> Glycine + Acetaldehyde (R00751, EC 4.1.2.48). Catalysed by threonine aldolase: 107341603.
* L-Threonine <=> 2-Oxobutanoate. L-Threonine <=> 2-Oxobutanoate + Ammonia (R00996, EC 4.3.1.19). Catalysed by threonine dehydratase: 107335533; L-serine/L-threonine ammonia-lyase: 107337963.
* Fe-coproporphyrin III <=> Coproporphyrin III. Fe-coproporphyrin III + 2 H+ <=> Coproporphyrin III + Fe2+ (R11329, EC 4.99.1.9). Catalysed by protoporphyrin/coproporphyrin ferrochelatase: 107339002, 107339344.
* Aminofructose 6-phosphate <=> Iminoerythrose 4-phosphate. Aminofructose 6-phosphate + D-Ribose 5-phosphate <=> Iminoerythrose 4-phosphate + Sedoheptulose 7-phosphate (R06590, EC 2.2.1.1). Catalysed by transketolase: 107340124, 107340169.
* AMP <=> ADP. ADP + H2O <=> AMP + Orthophosphate (R00122, EC 3.6.1.5). Catalysed by apyrase: 107336049, 107336082.
* AMP <=> ADP. ATP + AMP <=> 2 ADP (R00127, EC 2.7.4.3). Catalysed by adenylate kinase: 107335735, 107338127, 107354889, 107357765; adenylate kinase: 107334293; adenylate/nucleoside-diphosphate kinase: 107343754.
* AMP <=> IMP. AMP + H2O <=> IMP + Ammonia (R00181, EC 3.5.4.6). Catalysed by AMP deaminase: 107336038, 107336072.
* IMP <=> 1-(5'-Phosphoribosyl)-5-formamido-4-imidazolecarboxamide. IMP + H2O <=> 1-(5'-Phosphoribosyl)-5-formamido-4-imidazolecarboxamide (R01127, EC 3.5.4.10). Catalysed by phosphoribosylaminoimidazolecarboxamide formyltransferase / IMP cyclohydrolase: 107337588.
* IMP <=> Xanthosine 5'-phosphate. IMP + NAD+ + H2O <=> Xanthosine 5'-phosphate + NADH + H+ (R01130, EC 1.1.1.205). Catalysed by IMP dehydrogenase: 107339151, 107343848.
* Xanthosine 5'-phosphate <=> Xanthine. Xanthosine 5'-phosphate + Diphosphate <=> Xanthine + 5-Phospho-alpha-D-ribose 1-diphosphate (R02142, EC 2.4.2.8). Catalysed by hypoxanthine phosphoribosyltransferase: 107337669, 107343375.
* Xanthosine 5'-phosphate <=> Xanthosine. Xanthosine 5'-phosphate + H2O <=> Xanthosine + Orthophosphate (R02719, EC 3.1.3.5). Catalysed by 5'-nucleotidase: 107328642, 107336299; 5'-nucleotidase: 107332248.
* Xanthosine <=> Xanthine. Xanthosine + Orthophosphate <=> Xanthine + alpha-D-Ribose 1-phosphate (R02297, EC 2.4.2.1). Catalysed by purine-nucleoside phosphorylase: 107334680.
* AMP <=> ADP. Nucleoside triphosphate + AMP <=> NDP + ADP (R00333, EC 2.7.4.10). Catalysed by nucleoside-triphosphate--adenylate kinase: 107352295.
* L-Asparagine <=> L-Aspartate. L-Asparagine + H2O <=> L-Aspartate + Ammonia (R00485, EC 3.5.1.1). Catalysed by L-asparaginase / beta-aspartyl-peptidase: 107329375, 107334376.
* Sulfate <=> Adenylyl sulfate. ATP + Sulfate <=> Diphosphate + Adenylyl sulfate (R00529, EC 2.7.7.4). Catalysed by 3'-phosphoadenosine 5'-phosphosulfate synthase: 107342836.
* L-Asparagine <=> L-Aspartate. ATP + L-Aspartate + L-Glutamine + H2O <=> AMP + Diphosphate + L-Asparagine + L-Glutamate (R00578, EC 6.3.5.4). Catalysed by asparagine synthase (glutamine-hydrolysing): 107357126.
* N-Acetylornithine <=> L-Ornithine. N-Acetylornithine + H2O <=> Acetate + L-Ornithine (R00669, EC 3.5.1.14). Catalysed by aminoacylase: 107353293.
* (S)-Lactate <=> Pyruvate. (S)-Lactate + NAD+ <=> Pyruvate + NADH + H+ (R00703, EC 1.1.1.27). Catalysed by L-lactate dehydrogenase: 107337391.
* Ethanol <=> Acetaldehyde. Ethanol + NADP+ <=> Acetaldehyde + NADPH + H+ (R00746, EC 1.1.1.2). Catalysed by alcohol dehydrogenase (NADP+): 107338307.
* Ethanol <=> Acetaldehyde. Ethanol + NAD+ <=> Acetaldehyde + NADH + H+ (R00754, EC 1.1.1.1). Catalysed by S-(hydroxymethyl)glutathione dehydrogenase / alcohol dehydrogenase: 107344261, 107344276.
* 5-Phosphoribosylamine <=> 5-Phospho-alpha-D-ribose 1-diphosphate. 5-Phosphoribosylamine + Diphosphate + L-Glutamate <=> L-Glutamine + 5-Phospho-alpha-D-ribose 1-diphosphate + H2O (R01072, EC 2.4.2.14). Catalysed by amidophosphoribosyltransferase: 107351946.
* L-Leucine <=> 4-Methyl-2-oxopentanoate. L-Leucine + 2-Oxoglutarate <=> 4-Methyl-2-oxopentanoate + L-Glutamate (R01090, EC 2.6.1.42). Catalysed by branched-chain amino acid aminotransferase: 107332809, 107348472.
* Butanoyl-CoA <=> Crotonoyl-CoA. Butanoyl-CoA + FAD <=> FADH2 + Crotonoyl-CoA (R01175, EC 1.3.3.6, 1.3.8.1). Catalysed by acyl-CoA oxidase: 107337959, 107338856, 107341705, 107351770; butyryl-CoA dehydrogenase: 107340803.
* alpha-D-Glucose <=> beta-D-Glucose (R01602, EC 5.1.3.3). Catalysed by aldose 1-epimerase: 107334034.
* beta-D-Glucose <=> beta-D-Glucose 6-phosphate. ATP + beta-D-Glucose <=> ADP + beta-D-Glucose 6-phosphate (R01600, EC 2.7.1.1). Catalysed by hexokinase: 107330418, 107334407.
* beta-D-Glucose <=> beta-D-Glucose 6-phosphate. beta-D-Glucose + ADP <=> beta-D-Glucose 6-phosphate + AMP (R09086, EC 2.7.1.147). Catalysed by ADP-dependent glucokinase: 107332063.
* alpha-D-Glucose <=> alpha-D-Glucose 6-phosphate. ATP + alpha-D-Glucose <=> ADP + alpha-D-Glucose 6-phosphate (R01786, EC 2.7.1.1). Catalysed by hexokinase: 107330418, 107334407.
* (S)-3-Hydroxybutanoyl-CoA <=> Acetoacetyl-CoA. (S)-3-Hydroxybutanoyl-CoA + NAD+ <=> Acetoacetyl-CoA + NADH + H+ (R01975, EC 1.1.1.35). Catalysed by 3-hydroxyacyl-CoA dehydrogenase: 107338199.
* 2-Hexaprenyl-3-methyl-5-hydroxy-6-methoxy-1,4-benzoquinone <=> Ubiquinone-6. 2-Hexaprenyl-3-methyl-5-hydroxy-6-methoxy-1,4-benzoquinone + S-Adenosyl-L-methionine <=> Ubiquinone-6 + S-Adenosyl-L-homocysteine (R02175, EC 2.1.1.64). Catalysed by polyprenyldihydroxybenzoate methyltransferase / 3-demethylubiquinol 3-O-methyltransferase: 107335639.
* Bilirubin <=> Bilirubin beta-diglucuronide. 2 UDP-glucuronate + Bilirubin <=> 2 UDP + Bilirubin beta-diglucuronide (R02389, EC 2.4.1.17). Catalysed by glucuronosyltransferase: 107327235, 107347454.
* Bilirubin beta-diglucuronide <=> D-Urobilinogen. Bilirubin beta-diglucuronide + 2 H2O + 3 Reduced acceptor <=> D-Urobilinogen + 2 D-Glucuronate + 3 Acceptor (R04979, EC 3.2.1.31). Catalysed by beta-glucuronidase: 107330113, 107345719, 107351034, 107351049.
* Long-chain acyl-CoA <=> Long-chain fatty acid. Long-chain acyl-CoA + H2O <=> Long-chain fatty acid + CoA (R09450, EC 3.1.2.2). Catalysed by acyl-coenzyme A thioesterase 7: 107327053.
* Long-chain acyl-CoA <=> Long-chain alcohol. Long-chain acyl-CoA + 2 NADPH + 2 H+ <=> Long-chain alcohol + 2 NADP+ + CoA (R10104, EC 1.2.1.84). Catalysed by alcohol-forming fatty acyl-CoA reductase: 107337466.
* (S)-3-Hydroxybutanoyl-CoA <=> Crotonoyl-CoA. (S)-3-Hydroxybutanoyl-CoA <=> Crotonoyl-CoA + H2O (R03026, EC 4.2.1.17). Catalysed by enoyl-CoA hydratase: 107354050, 107354051; enoyl-CoA hydratase / long-chain 3-hydroxyacyl-CoA dehydrogenase: 107334024.
* (S)-2-Methylbutanoyl-CoA <=> 2-Methylbut-2-enoyl-CoA. (S)-2-Methylbutanoyl-CoA + Acceptor <=> 2-Methylbut-2-enoyl-CoA + Reduced acceptor (R03172, EC 1.3.8.1). Catalysed by butyryl-CoA dehydrogenase: 107340803.
* Links (S)-2-Methylbutanoyl-CoA and CoA. (S)-2-Methylbutanoyl-CoA + Enzyme N6-(dihydrolipoyl)lysine <=> CoA + [Dihydrolipoyllysine-residue (2-methylpropanoyl)transferase] S-(2-methylbutanoyl)dihydrolipoyllysine (R03174, EC 2.3.1.168). Catalysed by 2-oxoisovalerate dehydrogenase E2 component (dihydrolipoyl transacylase): 107336470, 107357083.
* Lathosterol <=> 5alpha-Cholest-8-en-3beta-ol (R03353, EC 5.3.3.5). Catalysed by cholestenol Delta-isomerase: 107353731.
* 5-Phosphoribosylamine <=> 5'-Phosphoribosylglycinamide. ATP + 5-Phosphoribosylamine + Glycine <=> ADP + Orthophosphate + 5'-Phosphoribosylglycinamide (R04144, EC 6.3.4.13). Catalysed by phosphoribosylamine--glycine ligase / phosphoribosylglycinamide formyltransferase / phosphoribosylformylglycinamidine cyclo-ligase: 107343906.
* 5'-Phosphoribosylglycinamide <=> 5'-Phosphoribosyl-N-formylglycinamide. 10-Formyltetrahydrofolate + 5'-Phosphoribosylglycinamide <=> Tetrahydrofolate + 5'-Phosphoribosyl-N-formylglycinamide (R04325, EC 2.1.2.2). Catalysed by phosphoribosylamine--glycine ligase / phosphoribosylglycinamide formyltransferase / phosphoribosylformylglycinamidine cyclo-ligase: 107343906.
* 5'-Phosphoribosyl-N-formylglycinamide <=> 2-(Formamido)-N1-(5'-phosphoribosyl)acetamidine. ATP + 5'-Phosphoribosyl-N-formylglycinamide + L-Glutamine + H2O <=> ADP + Orthophosphate + 2-(Formamido)-N1-(5'-phosphoribosyl)acetamidine + L-Glutamate (R04463, EC 6.3.5.3). Catalysed by phosphoribosylformylglycinamidine synthase: 107340191.
* 2-(Formamido)-N1-(5'-phosphoribosyl)acetamidine <=> Aminoimidazole ribotide. ATP + 2-(Formamido)-N1-(5'-phosphoribosyl)acetamidine <=> ADP + Orthophosphate + Aminoimidazole ribotide (R04208, EC 6.3.3.1). Catalysed by phosphoribosylamine--glycine ligase / phosphoribosylglycinamide formyltransferase / phosphoribosylformylglycinamidine cyclo-ligase: 107343906.
* 1-(5-Phospho-D-ribosyl)-5-amino-4-imidazolecarboxylate <=> Aminoimidazole ribotide. 1-(5-Phospho-D-ribosyl)-5-amino-4-imidazolecarboxylate <=> Aminoimidazole ribotide + CO2 (R04209, EC 4.1.1.21). Catalysed by phosphoribosylaminoimidazole carboxylase / phosphoribosylaminoimidazole-succinocarboxamide synthase: 107351950.
* 1-(5-Phospho-D-ribosyl)-5-amino-4-imidazolecarboxylate <=> 1-(5'-Phosphoribosyl)-5-amino-4-(N-succinocarboxamide)-imidazole. ATP + 1-(5-Phospho-D-ribosyl)-5-amino-4-imidazolecarboxylate + L-Aspartate <=> ADP + Orthophosphate + 1-(5'-Phosphoribosyl)-5-amino-4-(N-succinocarboxamide)-imidazole (R04591, EC 6.3.2.6). Catalysed by phosphoribosylaminoimidazole carboxylase / phosphoribosylaminoimidazole-succinocarboxamide synthase: 107351950.
* 1-(5'-Phosphoribosyl)-5-amino-4-(N-succinocarboxamide)-imidazole <=> 1-(5'-Phosphoribosyl)-5-amino-4-imidazolecarboxamide. 1-(5'-Phosphoribosyl)-5-amino-4-(N-succinocarboxamide)-imidazole <=> Fumarate + 1-(5'-Phosphoribosyl)-5-amino-4-imidazolecarboxamide (R04559, EC 4.3.2.2). Catalysed by adenylosuccinate lyase: 107342416, 107355652.
* 1-(5'-Phosphoribosyl)-5-amino-4-imidazolecarboxamide <=> 1-(5'-Phosphoribosyl)-5-formamido-4-imidazolecarboxamide. 10-Formyltetrahydrofolate + 1-(5'-Phosphoribosyl)-5-amino-4-imidazolecarboxamide <=> Tetrahydrofolate + 1-(5'-Phosphoribosyl)-5-formamido-4-imidazolecarboxamide (R04560, EC 2.1.2.3). Catalysed by phosphoribosylaminoimidazolecarboxamide formyltransferase / IMP cyclohydrolase: 107337588.
* (2S,3S)-3-Hydroxy-2-methylbutanoyl-CoA <=> 2-Methylacetoacetyl-CoA. (2S,3S)-3-Hydroxy-2-methylbutanoyl-CoA + NAD+ <=> 2-Methylacetoacetyl-CoA + NADH + H+ (R04203, EC 1.1.1.35). Catalysed by 3-hydroxyacyl-CoA dehydrogenase: 107338199.
* (2S,3S)-3-Hydroxy-2-methylbutanoyl-CoA <=> 2-Methylbut-2-enoyl-CoA. (2S,3S)-3-Hydroxy-2-methylbutanoyl-CoA <=> 2-Methylbut-2-enoyl-CoA + H2O (R04204, EC 4.2.1.17). Catalysed by enoyl-CoA hydratase: 107354050, 107354051; enoyl-CoA hydratase / long-chain 3-hydroxyacyl-CoA dehydrogenase: 107334024.
* 1,7-Dimethylxanthine <=> 1,7-Dimethyluric acid. 1,7-Dimethylxanthine + Oxygen + H2O <=> 1,7-Dimethyluric acid + Hydrogen peroxide (R07977, EC 1.17.3.2). Catalysed by xanthine dehydrogenase/oxidase: 107328902, 107337555, 107348750, 107355055.
* alpha-D-Glucose <=> alpha-D-Glucose 6-phosphate. alpha-D-Glucose + ADP <=> alpha-D-Glucose 6-phosphate + AMP (R09085, EC 2.7.1.147). Catalysed by ADP-dependent glucokinase: 107332063.
* Very-long-chain (3R)-3-hydroxyacyl-CoA <=> Very-long-chain 3-oxoacyl-CoA. Very-long-chain (3R)-3-hydroxyacyl-CoA + NADP+ <=> Very-long-chain 3-oxoacyl-CoA + NADPH + H+ (R10826, EC 1.1.1.330). Catalysed by 17beta-estradiol 17-dehydrogenase / very-long-chain 3-oxoacyl-CoA reductase: 107343948.
* Very-long-chain (3R)-3-hydroxyacyl-CoA <=> Very-long-chain trans-2,3-dehydroacyl-CoA. Very-long-chain (3R)-3-hydroxyacyl-CoA <=> Very-long-chain trans-2,3-dehydroacyl-CoA + H2O (R10827, EC 4.2.1.134). Catalysed by very-long-chain (3R)-3-hydroxyacyl-CoA dehydratase: 107346286, 107348530.
* Very-long-chain trans-2,3-dehydroacyl-CoA <=> Very-long-chain acyl-CoA. Very-long-chain acyl-CoA + NADP+ <=> Very-long-chain trans-2,3-dehydroacyl-CoA + NADPH + H+ (R10828, EC 1.3.1.93). Catalysed by very-long-chain enoyl-CoA reductase: 107357184.
* UDP-glucose <=> D-Glucose 1-phosphate. UDP-glucose + H2O <=> UMP + D-Glucose 1-phosphate (R00287, EC 3.6.1.9). Catalysed by ectonucleotide pyrophosphatase/phosphodiesterase family member 1/3: 107332412.
* UDP-glucose <=> D-Glucose 1-phosphate. UTP + D-Glucose 1-phosphate <=> Diphosphate + UDP-glucose (R00289, EC 2.7.7.9). Catalysed by UTP--glucose-1-phosphate uridylyltransferase: 107352960, 107353312.
* UDP-glucose <=> Amylose. UDP-glucose + Amylose <=> UDP + Amylose (R00292, EC 2.4.1.11, 2.4.1.242). Catalysed by glycogenin: 107331094, 107334631, 107342434, 107345247.
* D-Fructose <=> D-Fructose 6-phosphate. ATP + D-Fructose <=> ADP + D-Fructose 6-phosphate (R00760, EC 2.7.1.1, 2.7.1.4). Catalysed by hexokinase: 107330418, 107334407; fructokinase: 107350139.
* Sucrose <=> D-Fructose. Sucrose + H2O <=> D-Fructose + D-Glucose (R00801, EC 3.2.1.20). Catalysed by lysosomal alpha-glucosidase: 107356546.
* (S)-3-Methyl-2-oxopentanoic acid + Enzyme N6-(lipoyl)lysine <=> [Dihydrolipoyllysine-residue (2-methylpropanoyl)transferase] S-(2-methylbutanoyl)dihydrolipoyllysine + CO2 (R04225, EC 1.2.4.4). Catalysed by 2-oxoisovalerate dehydrogenase E1 component subunit alpha: 107331174; 2-oxoisovalerate dehydrogenase E1 component subunit beta: 107343196.
* Enzyme N6-(dihydrolipoyl)lysine + NAD+ <=> Enzyme N6-(lipoyl)lysine + NADH + H+ (R07618, EC 1.8.1.4). Catalysed by dihydrolipoyl dehydrogenase: 107346099.

Other genes on the map:
* 107342252: pyruvate dehydrogenase protein X component-like [K13997]
* 107345998: inositol monophosphatase 3-like [K15759; EC 3.1.3.7]
* 107348401: gamma-glutamyl peptidase 4-like [K22314; EC 3.4.19.16]

Modules complete in this genome:
* C10-C20 isoprenoid biosynthesis, non-plant eukaryotes (M00367)
* C5 isoprenoid biosynthesis, mevalonate pathway (M00095)
* Heme biosynthesis, animals and fungi, glycine => heme (M00868)
